2702.469 (emmamglass/bacterialvaginosis_interactions): Carbon fixation in photosynthetic organisms
Organism: Gardnerella vaginalis
3 reactions and 4 genes.
The model file names no subsystems; reactions are grouped by the subsystem or pathway that their identifiers have in BiGG, VMH, KEGG or MetaCyc, so a group may be only a fragment of its pathway.
Identifiers like gva:HMPREF0424_0902 are KEGG genes, often of other species, which seem to stand in for this genome's matching genes.

- D-fructose-6-phosphate + Glyceraldehyde3-phosphate <=> D-Xylulose5-phosphate + D-Erythrose4-phosphate in the cytosol. Transketolase, Putative (EC 2.2.1.1), encoded by gva:HMPREF0424_0902 or apv:Apar_0129.
- Glycerone-phosphate + D-Erythrose4-phosphate <=> Sedoheptulose 1,7-bisphosphate in the cytosol. Sedoheptulose 1,7-Bisphosphate D-Glyceraldehyde-3-Phosphate-Lyase (EC 4.1.2.-, 4.1.2.13), encoded by gvg:HMPREF0421_20056.
- 6-O-phosphonato-beta-D-fructofuranose + Phosphate => H2O + Acetylphosphate + D-Erythrose4-phosphate in the cytosol. D-fructose-6-phosphate D-erythrose-4-phosphate-lyase (adding phosphate, acetyl-phosphate-forming) (EC 4.1.2.22), encoded by gvg:HMPREF0421_20576.

Genes: gvg:HMPREF0421_20056, gva:HMPREF0424_0902, apv:Apar_0129, gvg:HMPREF0421_20576